Fatty acid degradation in Bacillus megaterium (strain DSM 319)
Subsystem of Path2Models BMID000000141574, a genome-scale metabolic model of Bacillus megaterium (strain DSM 319). It holds 32 reactions and 42 genes.
The model assigns no subsystems; reactions are grouped by the KEGG pathway of their KEGG reaction, so a group may be only a fragment of its pathway. Arrows are two-way because the pipeline did not curate directions.

1. (S)-3-Hydroxybutanoyl-CoA hydro-lyase, EC 4.2.1.-, 4.2.1.116, 4.2.1.17, 4.2.1.55
   H2O + crotonoyl-CoA(4-) ⇌ (S)-3-hydroxybutanoyl-CoA(4-)  (intracellular)
   Genes: BMD_4718 or MetaCyc_GIVX_4992_MONOMER

2. (S)-3-Hydroxybutanoyl-CoA:NAD+ oxidoreductase, EC 1.1.1.157, 1.1.1.211, 1.1.1.35
   H(+) + NADH(2-) + acetoacetyl-CoA(4-) ⇌ (S)-3-hydroxybutanoyl-CoA(4-) + NAD(+)  (intracellular)
   Genes: BMD_4992 or BMD_1660 or BMD_2319 or BMD_5170

3. (S)-hydroxyhexanoyl-CoA:NAD+ oxidoreductase, EC 1.1.1.211, 1.1.1.35
   H(+) + NADH(2-) + 3-oxohexanoyl-CoA ⇌ (S)-3-hydroxyhexanoyl-CoA + NAD(+)  (intracellular)
   Genes: BMD_4992

4. (S)-Hydroxyhexanoyl-CoA hydro-lyase, EC 4.2.1.-, 4.2.1.17, 4.2.1.74
   H2O + trans-hex-2-enoyl-CoA ⇌ (S)-3-hydroxyhexanoyl-CoA  (intracellular)
   Genes: BMD_4718

5. (S)-hydroxyoctanoyl-CoA:NAD+ oxidoreductase, EC 1.1.1.211, 1.1.1.35
   H(+) + NADH(2-) + 3-oxooctanoyl-CoA ⇌ (S)-3-hydroxyoctanoyl-CoA + NAD(+)  (intracellular)
   Genes: BMD_4992

6. (S)-Hydroxyoctanoyl-CoA hydro-lyase, EC 4.2.1.17, 4.2.1.74
   H2O + trans-oct-2-enoyl-CoA ⇌ (S)-3-hydroxyoctanoyl-CoA  (intracellular)
   Genes: BMD_4718

7. (S)-hydroxydecanoyl-CoA:NAD+ oxidoreductase, EC 1.1.1.211, 1.1.1.35
   H(+) + NADH(2-) + 3-oxodecanoyl-CoA ⇌ (S)-3-hydroxydecanoyl-CoA + NAD(+)  (intracellular)
   Genes: BMD_4992

8. (S)-Hydroxydecanoyl-CoA hydro-lyase, EC 4.2.1.17, 4.2.1.74
   H2O + trans-dec-2-enoyl-CoA ⇌ (S)-3-hydroxydecanoyl-CoA  (intracellular)
   Genes: BMD_4718 or MetaCyc_GIVX_4992_MONOMER

9. (S)-3-hydroxydodecanoyl-CoA:NAD+ oxidoreductase, EC 1.1.1.211, 1.1.1.35
   H(+) + NADH(2-) + 3-oxolauroyl-CoA ⇌ (S)-3-hydroxylauroyl-CoA + NAD(+)  (intracellular)
   Genes: BMD_4992

10. (S)-3-Hydroxydodecanoyl-CoA hydro-lyase, EC 4.2.1.17, 4.2.1.74
   H2O + trans-dodec-2-enoyl-CoA(4-) ⇌ (S)-3-hydroxylauroyl-CoA  (intracellular)
   Genes: BMD_4718

11. primary_alcohol:NAD+ oxidoreductase, EC 1.1.1.1, 1.1.1.71
   H(+) + NADH(2-) + aldehyde ⇌ NAD(+) + a primary alcohol  (intracellular)
   Genes: BMD_2194 or BMD_3612 or BMD_3630 or BMD_3700 or MetaCyc_GIVX_3612_MONOMER or MetaCyc_GIVX_3630_MONOMER or MetaCyc_GIVX_398_MONOMER or MetaCyc_GIVX_405_MONOMER or MetaCyc_GIVX_2345_MONOMER or MetaCyc_GIVX_2750_MONOMER or MetaCyc_GIVX_2841_MONOMER or MetaCyc_GIVX_4931_MONOMER or MetaCyc_GIVX_5094_MONOMER

12. (S)-3-Hydroxytetradecanoyl-CoA:NAD+ oxidoreductase, EC 1.1.1.211, 1.1.1.35
   H(+) + NADH(2-) + 3-oxotetradecanoyl-CoA ⇌ (S)-3-hydroxytetradecanoyl-CoA + NAD(+)  (intracellular)
   Genes: BMD_4992

13. (S)-3-Hydroxytetradecanoyl-CoA hydro-lyase, EC 4.2.1.17, 4.2.1.74
   H2O + trans-tetradec-2-enoyl-CoA ⇌ (S)-3-hydroxytetradecanoyl-CoA  (intracellular)
   Genes: BMD_4718

14. Aldehyde:NAD+ oxidoreductase, EC 1.2.1.3, 1.2.1.5
   H2O + aldehyde + NAD(+) ⇌ 2 H(+) + NADH(2-) + fatty acid anion  (intracellular)
   Genes: BMD_1546 or BMD_2096 or BMD_2336 or BMD_3376 or MetaCyc_GIVX_953_MONOMER or MetaCyc_GIVX_979_MONOMER or MetaCyc_GIVX_1844_MONOMER or MetaCyc_GIVX_1994_MONOMER or MetaCyc_GIVX_2096_MONOMER or MetaCyc_GIVX_2336_MONOMER or MetaCyc_GIVX_3376_MONOMER or MetaCyc_GIVX_3575_MONOMER or MetaCyc_GIVX_1546_MONOMER

15. Fatty acid,reduced-flaboprotein:oxygen oxidoreductase (RH-hydroxylating or -epoxidizing), EC 1.14.14.1
   2-hydroxy fatty acid + H2O + an oxidized flavoprotein ⇌ a reduced flavoprotein + dioxygen + fatty acid anion  (intracellular)
   Genes: BMD_3248

16. (S)-3-Hydroxyhexadecanoyl-CoA:NAD+ oxidoreductase, EC 1.1.1.211, 1.1.1.35
   H(+) + NADH(2-) + 3-oxopalmitoyl-CoA(4-) ⇌ NAD(+) + (S)-3-hydroxypalmitoyl-CoA  (intracellular)
   Genes: BMD_4992

17. (S)-3-Hydroxyhexadecanoyl-CoA hydro-lyase, EC 4.2.1.17, 4.2.1.74
   H2O + (E)-hexadec-2-enoyl-CoA ⇌ (S)-3-hydroxypalmitoyl-CoA  (intracellular)
   Genes: BMD_4718

18. Butanoyl-CoA:oxygen 2-oxidoreductase, EC 1.3.3.6, 1.3.8.1, 1.3.8.7, 1.3.99.-, 1.3.99.2, 1.3.99.3
   H(+) + crotonoyl-CoA(4-) + FADH2 ⇌ H(+) + butanoyl-CoA + FAD  (intracellular)
   Genes: BMD_2315

19. butanoyl-CoA:acetyl-CoA C-butanoyltransferase, EC 2.3.1.155, 2.3.1.16, 2.3.1.9
   CoA + 3-oxohexanoyl-CoA ⇌ acetyl-CoA(4-) + butanoyl-CoA  (intracellular)
   Genes: BMD_2333 or BMD_2484 or BMD_4393 or BMD_5171 or BMD_4991

20. Hexanoyl-CoA:acetyl-CoA C-acyltransferase, EC 2.3.1.155, 2.3.1.16, 2.3.1.9
   CoA + 3-oxooctanoyl-CoA ⇌ acetyl-CoA(4-) + hexanoyl-CoA  (intracellular)
   Genes: BMD_4991

21. Octanoyl-CoA:acetyl-CoA C-acyltransferase, EC 2.3.1.155, 2.3.1.16, 2.3.1.9
   CoA + 3-oxodecanoyl-CoA ⇌ acetyl-CoA(4-) + octanoyl-CoA(4-)  (intracellular)
   Genes: BMD_4991

22. Decanoyl-CoA:acetyl-CoA C-acyltransferase, EC 2.3.1.155, 2.3.1.16, 2.3.1.9
   CoA + 3-oxolauroyl-CoA ⇌ acetyl-CoA(4-) + decanoyl-CoA  (intracellular)
   Genes: BMD_4991

23. Lauroyl-CoA:acetyl-CoA C-acyltransferase, EC 2.3.1.155, 2.3.1.16, 2.3.1.9
   CoA + 3-oxotetradecanoyl-CoA ⇌ acetyl-CoA(4-) + lauroyl-CoA(4-)  (intracellular)
   Genes: BMD_4991

24. myristoyl-CoA:acetylCoA C-myristoyltransferase, EC 2.3.1.155, 2.3.1.16, 2.3.1.9
   CoA + 3-oxopalmitoyl-CoA(4-) ⇌ acetyl-CoA(4-) + myristoyl-CoA(4-)  (intracellular)
   Genes: BMD_4991

25. Acetyl-CoA:acetyl-CoA C-acetyltransferase, EC 2.3.1.16, 2.3.1.9
   CoA + acetoacetyl-CoA(4-) ⇌ 2 acetyl-CoA(4-)  (intracellular)
   Genes: BMD_2333 or BMD_2484 or BMD_4393 or BMD_5171

26. Tetradecanoyl-CoA:(acceptor) 2,3-oxidoreductase, EC 1.3.3.6, 1.3.8.7, 1.3.8.8, 1.3.8.9, 1.3.99.-, 1.3.99.13, 1.3.99.3
   H(+) + myristoyl-CoA(4-) + FAD ⇌ H(+) + FADH2 + trans-tetradec-2-enoyl-CoA  (intracellular)
   Genes: BMD_2315

27. Lauroyl-CoA:(acceptor) 2,3-oxidoreductase, EC 1.3.3.6, 1.3.8.7, 1.3.8.8, 1.3.99.-, 1.3.99.13, 1.3.99.3
   H(+) + lauroyl-CoA(4-) + FAD ⇌ H(+) + FADH2 + trans-dodec-2-enoyl-CoA(4-)  (intracellular)
   Genes: BMD_2315

28. Decanoyl-CoA:(acceptor) 2,3-oxidoreductase, EC 1.3.3.6, 1.3.8.7, 1.3.8.8, 1.3.99.-, 1.3.99.13, 1.3.99.3
   H(+) + FADH2 + trans-dec-2-enoyl-CoA ⇌ H(+) + decanoyl-CoA + FAD  (intracellular)
   Genes: BMD_2315

29. Octanoyl-CoA:oxygen 2-oxidoreductase, EC 1.3.3.6, 1.3.8.7, 1.3.8.8, 1.3.99.-, 1.3.99.13, 1.3.99.3
   H(+) + octanoyl-CoA(4-) + FAD ⇌ H(+) + FADH2 + trans-oct-2-enoyl-CoA  (intracellular)
   Genes: BMD_2315

30. Hexanoyl-CoA:(acceptor) 2,3-oxidoreductase, EC 1.3.3.6, 1.3.8.1, 1.3.8.7, 1.3.8.8, 1.3.99.-, 1.3.99.13, 1.3.99.2, 1.3.99.3
   H(+) + FADH2 + trans-hex-2-enoyl-CoA ⇌ H(+) + hexanoyl-CoA + FAD  (intracellular)
   Genes: BMD_2315

31. Palmitoyl-CoA:oxygen 2-oxidoreductase, EC 1.3.3.6, 1.3.8.7, 1.3.8.8, 1.3.8.9, 1.3.99.-, 1.3.99.13, 1.3.99.3
   H(+) + palmitoyl-CoA + FAD ⇌ H(+) + FADH2 + (E)-hexadec-2-enoyl-CoA  (intracellular)
   Genes: BMD_2315

32. Palmitate:CoA ligase (AMP-forming), EC 6.2.1.12, 6.2.1.3
   diphosphate(3-) + AMP + palmitoyl-CoA ⇌ palmitate + CoA + ATP  (intracellular)
   Genes: BMD_0612 or BMD_2317 or BMD_4720

Genes: BMD_4992, BMD_1660, BMD_2319, BMD_5170, BMD_4718, MetaCyc_GIVX_4992_MONOMER, BMD_2315, BMD_2333, BMD_2484, BMD_4393, BMD_5171, BMD_4991, BMD_2194, BMD_3612, BMD_3630, BMD_3700, MetaCyc_GIVX_3612_MONOMER, MetaCyc_GIVX_3630_MONOMER, MetaCyc_GIVX_398_MONOMER, MetaCyc_GIVX_405_MONOMER, MetaCyc_GIVX_2345_MONOMER, MetaCyc_GIVX_2750_MONOMER, MetaCyc_GIVX_2841_MONOMER, MetaCyc_GIVX_4931_MONOMER, MetaCyc_GIVX_5094_MONOMER, BMD_1546, BMD_2096, BMD_2336, BMD_3376, MetaCyc_GIVX_953_MONOMER, MetaCyc_GIVX_979_MONOMER, MetaCyc_GIVX_1844_MONOMER, MetaCyc_GIVX_1994_MONOMER, MetaCyc_GIVX_2096_MONOMER, MetaCyc_GIVX_2336_MONOMER, MetaCyc_GIVX_3376_MONOMER, MetaCyc_GIVX_3575_MONOMER, MetaCyc_GIVX_1546_MONOMER, BMD_3248, BMD_0612, BMD_2317, BMD_4720